One subsystem of YL45 (AGStecher/OMM12-Resource), a genome-scale metabolic model of Turicimonas muris: 20 reactions and 20 genes.

reaction | equation | compartment | EC | gene rule | PMID
L-Tyrosine:tRNA(Tyr) ligase (AMP-forming) | ATP + L-Tyrosine + tRNA(Tyr) ⇌ PPi + H+ + AMP + L-Tyrosyl-tRNA(Tyr) | cytosol | 6.1.1.1 | QQQ95965_1 | -
L-Alanine:tRNA(Ala) ligase (AMP-forming) | ATP + L-Alanine + tRNA(Ala) ⇌ PPi + H+ + AMP + L-Alanyl-tRNA | cytosol | 6.1.1.7 | QQQ96264_1 | -
L-Arginine:tRNA(Arg) ligase (AMP-forming) | ATP + L-Arginine + tRNA(Arg) ⇌ PPi + H+ + AMP + L-Arginyl-tRNA | cytosol | 6.1.1.19 | QQQ95757_1 | -
L-Asparagine:tRNA(Asn) ligase (AMP-forming) | ATP + L-Asparagine + tRNA(Asn) ⇌ PPi + H+ + AMP + Asn-tRNA(Asn) | cytosol | 6.1.1.22 | - | -
L-Cysteine:tRNA(Cys) ligase (AMP-forming) | ATP + L-Cysteine + tRNA(Cys) ⇌ PPi + H+ + AMP + L-Cysteinyl-tRNA(Cys) | cytosol | 6.1.1.16 | QQQ97277_1 | -
L-Glutamine:tRNA(Gln) ligase (AMP-forming) | ATP + L-Glutamine + tRNA(Gln) ⇌ PPi + H+ + AMP + Gln-tRNA(Gln) | cytosol | 6.1.1.18 | - | -
Glycine:tRNA(Gly) ligase (AMP-forming) | ATP + Glycine + tRNA(Gly) → PPi + H+ + AMP + Glycyl-tRNA(Gly) | cytosol | 6.1.1.14 | QQQ97618_1 and QQQ97619_1 | -
L-Histidine:tRNA(His) ligase (AMP-forming) | ATP + L-Histidine + tRNA(His) ⇌ PPi + H+ + AMP + L-Histidyl-tRNA(His) | cytosol | 6.1.1.21 | QQQ96175_1 | -
L-Isoleucine:tRNA(Ile) ligase (AMP-forming) | ATP + L-Isoleucine + tRNA(Ile) → PPi + H+ + AMP + L-Isoleucyl-tRNA(Ile) | cytosol | 6.1.1.5 | QQQ96278_1 or QQQ96952_1 | -
L-Leucine:tRNA(Leu) ligase (AMP-forming) | ATP + L-Leucine + tRNA(Leu) ⇌ PPi + H+ + AMP + L-Leucyl-tRNA | cytosol | 6.1.1.4 | QQQ96983_1 | -
L-Methionine:tRNAMet ligase (AMP-forming) | ATP + L-Methionine + tRNA(Met) ⇌ PPi + H+ + AMP + L-Methionyl-tRNA | cytosol | 6.1.1.10 | QQQ97604_1 | -
L-Phenylalanine:tRNA(Ala) ligase (AMP-forming) | ATP + L-Phenylalanine + tRNA(Phe) ⇌ PPi + H+ + AMP + L-Phenylalanyl-tRNA(Phe) | cytosol | 6.1.1.20 | QQQ96157_1 and QQQ96158_1 | -
L-Proline:tRNA(Pro) ligase (AMP-forming) | ATP + L-Proline + tRNA(Pro) ⇌ PPi + 2 H+ + AMP + L-Prolyl-tRNA(Pro) | cytosol | 6.1.1.15 | QQQ95853_1 | -
L-Serine:tRNA(Ser) ligase (AMP-forming) | ATP + L-Serine + tRNA(Ser) ⇌ PPi + 2 H+ + AMP + L-Seryl-tRNA(Ser) | cytosol | 6.1.1.11 | QQQ96878_1 | -
L-Threonine:tRNA(Thr) ligase (AMP-forming) | ATP + L-Threonine + tRNA(Thr) ⇌ PPi + 2 H+ + AMP + L-Threonyl-tRNA(Thr) | cytosol | 6.1.1.3 | QQQ96161_1 | -
L-Tryptophan -tRNA(Trp) ligase (AMP-forming) | ATP + L-Tryptophan + tRNA(Trp) → PPi + H+ + AMP + L-Tryptophanyl-tRNA(Trp) | cytosol | 6.1.1.2 | QQQ97732_1 | -
L-Valine:tRNAVal ligase (AMP-forming) | ATP + L-Valine + tRNA(Val) ⇌ PPi + H+ + AMP + L-Valyl-tRNA(Val) | cytosol | 6.1.1.9 | QQQ96278_1 or QQQ96952_1 | -
L-Aspartate:tRNA(Asp) ligase (AMP-forming) | ATP + L-Aspartate + tRNA(Asp) ⇌ PPi + H+ + AMP + L-Aspartyl-tRNA(Asp) | cytosol | 6.1.1.23 | QQQ97668_1 | -
L-Glutamate:tRNA(Glu) ligase (AMP-forming) | ATP + L-Glutamate + tRNA-Glu → PPi + H+ + AMP + L-Glutamyl-tRNA-Glu | cytosol | 6.1.1.17 | QQQ96350_1 | -
Lysyl-tRNA synthetase | ATP + L-Lysine + tRNA(Lys) ⇌ PPi + H+ + AMP + L-Lysine-tRNA (Lys) | cytosol | 6.1.1.6 | QQQ96136_1 | -

Genes: QQQ95965_1, QQQ96264_1, QQQ95757_1, QQQ97277_1, QQQ97618_1, QQQ97619_1, QQQ96175_1, QQQ96278_1, QQQ96952_1, QQQ96983_1, QQQ97604_1, QQQ96157_1, QQQ96158_1, QQQ95853_1, QQQ96878_1, QQQ96161_1, QQQ97732_1, QQQ97668_1, QQQ96350_1, QQQ96136_1

Subsystem: tRNA charging